# Cardiolipin Biosynthesis CL(20:4(5Z,8Z,11Z,14Z)/16:0/20:2(11Z,14Z)/18:1(9Z)) (SMP0233558)

Organism: Homo sapiens
Category: Metabolite Pathway / Metabolic

## Reactions among these elements
1. Cytidine triphosphate + PA(20:4(5Z,8Z,11Z,14Z)/16:0) => Pyrophosphate + CDP-DG(20:4(5Z,8Z,11Z,14Z)/16:0); enzyme: Phosphatidate cytidylyltransferase 2 (CDS2)
2. Dihydroxyacetone phosphate + NADH => Glycerol 3-phosphate + NAD; enzyme: Glycerol-3-phosphate dehydrogenase [NAD(+)], cytoplasmic (GPD1)
3. CDP-DG(20:4(5Z,8Z,11Z,14Z)/16:0) + Glycerol 3-phosphate => PGP(20:4(5Z,8Z,11Z,14Z)/16:0) + Cytidine monophosphate; enzyme: CDP-diacylglycerol--glycerol-3-phosphate 3-phosphatidyltransferase, mitochondrial (PGS1)
4. Arachidonyl-CoA + Glycerol 3-phosphate => Coenzyme A + LysoPA(20:4(5Z,8Z,11Z,14Z)/0:0); enzyme: Glycerol-3-phosphate acyltransferase (GPAM)

## Proteins
Glycerol-3-phosphate dehydrogenase [NAD(+)], cytoplasmic (GPD1, P21695); 1-Acyl-sn-glycerol-3-phosphate acyltransferase epsilon (AGPAT5, Q9NUQ2); Phosphatidate cytidylyltransferase 2 (CDS2, O95674); CDP-diacylglycerol--glycerol-3-phosphate 3-phosphatidyltransferase, mitochondrial (PGS1, Q32NB8); Phosphatidylglycerophosphatase and protein-tyrosine phosphatase 1 (PTPMT1, Q8WUK0); Cardiolipin synthase (CRLS1, Q9UJA2); Glycerol-3-phosphate acyltransferase

## Genes in the diagram
GPAM

## Metabolites
Arachidonyl-CoA; CDP-DG(20:4(5Z,8Z,11Z,14Z)/16:0); Coenzyme A; Cytidine monophosphate; Cytidine triphosphate; Dihydroxyacetone phosphate; Glycerol 3-phosphate; Hydrogen Ion; LysoPA(20:4(5Z,8Z,11Z,14Z)/0:0); NAD; NADH; PA(20:4(5Z,8Z,11Z,14Z)/16:0); PG(16:0/16:0); PGP(20:4(5Z,8Z,11Z,14Z)/16:0); Phosphate; Pyrophosphate; Water

## Summary
Cardiolipin (CL) is an important component of the inner mitochondrial membrane where it constitutes about 20% of the total lipid composition. It is essential for the optimal function of numerous enzymes that are involved in mitochondrial energy metabolism (Wikipedia). Cardiolipin biosynthesis occurs mainly in the mitochondria, but there also exists an alternative synthesis route for CDP-diacylglycerol that takes place in the endoplasmic reticulum. This second route may supplement this pathway. All membrane-localized enzymes are coloured dark green in the image. First, dihydroxyacetone phosphate (or glycerone phosphate) from glycolysis is used by the cytosolic enzyme glycerol-3-phosphate dehydrogenase [NAD(+)] to synthesize sn-glycerol 3-phosphate. Second, the mitochondrial outer membrane enzyme glycerol-3-phosphate acyltransferase esterifies an acyl-group to the sn-1 position of sn-glycerol 3-phosphate to form 1-acyl-sn-glycerol 3-phosphate (lysophosphatidic acid or LPA). Third, the enzyme 1-acyl-sn-glycerol-3-phosphate acyltransferase converts LPA into phosphatidic acid (PA or 1,2-diacyl-sn-glycerol 3-phosphate) by esterifying an acyl-group to the sn-2 position of the glycerol backbone. PA is then transferred to the inner mitochondrial membrane to continue cardiolipin synthesis. Fourth, magnesium-dependent phosphatidate cytidylyltransferase catalyzes the conversion of PA into CDP-diacylglycerol. Fifth, CDP-diacylglycerol--glycerol-3-phosphate 3-phosphatidyltransferase synthesizes phosphatidylglycerophosphate (PGP). Sixth, phosphatidylglycerophosphatase and protein-tyrosine phosphatase dephosphorylates PGP to form phosphatidylglycerol (PG). Last, cardiolipin synthase catalyzes the synthesis of cardiolipin by transferring a phosphatidyl group from a second CDP-diacylglycerol to PG. It requires a divalent metal cation cofactor.

## References
PMID 16678169, PMID 21173190, PMID 22409430, PMID 16460752, PMID 24549054, PMID 7772607, PMID 14702039, PMID 17974005